1359159.3 (emmamglass/Bacterial_Pathogens_GENRE_Database): Fatty acid elongation
Organism: Anaplasma phagocytophilum str. HGE2
13 reactions and 2 genes.
The model file names no subsystems; reactions are grouped by the subsystem or pathway that their identifiers have in BiGG, VMH, KEGG or MetaCyc, so a group may be only a fragment of its pathway.
The model names genes by KEGG entries, such as amw:U370_02815. These are probably homologs, not this organism's own genes.

1. 3-Hydroxyacyl-Coa Dehydrogenase (C16:0) (rxn34739_c), EC 1.1.1.211, 1.1.1.35
   NADH + H+ + 3-Oxopalmitoyl-CoA <-> NAD + (S)-3-Hydroxyhexadecanoyl-CoA  (cytosol)
   Genes: amw:U370_02815

2. Enoyl-Coa Hydratase (C16:0) (rxn34733_c), EC 4.2.1.17, 4.2.1.74
   (S)-3-Hydroxyhexadecanoyl-CoA <-> (2E)-Hexadecenoyl-CoA + H2O  (cytosol)
   Genes: dex:HWD60_13890

3. 3-Hydroxyacyl-Coa Dehydrogenase (C8:0) (rxn34735_c), EC 1.1.1.211, 1.1.1.35
   3-Oxooctanoyl-CoA + NADH + H+ <-> (S)-Hydroxyoctanoyl-CoA + NAD  (cytosol)
   Genes: amw:U370_02815

4. Enoyl-Coa Hydratase (C8:0) (rxn34729_c), EC 4.2.1.17, 4.2.1.74
   (S)-Hydroxyoctanoyl-CoA <-> (2E)-Octenoyl-CoA + H2O  (cytosol)
   Genes: dex:HWD60_13890

5. 3-Hydroxyacyl-Coa Dehydrogenase (C10:0) (rxn34736_c), EC 1.1.1.211, 1.1.1.35
   3-Oxodecanoyl-CoA + NADH + H+ <-> (S)-Hydroxydecanoyl-CoA + NAD  (cytosol)
   Genes: amw:U370_02815

6. Enoyl-Coa Hydratase (C10:0) (rxn34730_c), EC 4.2.1.17, 4.2.1.74
   (S)-Hydroxydecanoyl-CoA <-> (2E)-Decenoyl-CoA + H2O  (cytosol)
   Genes: dex:HWD60_13890

7. 3-Hydroxyacyl-Coa Dehydrogenase (C12:0) (rxn34737_c), EC 1.1.1.211, 1.1.1.35
   3-Oxododecanoyl-CoA + NADH + H+ <-> (S)-3-Hydroxydodecanoyl-CoA + NAD  (cytosol)
   Genes: amw:U370_02815

8. Enoyl-Coa Hydratase (C12:0) (rxn34731_c), EC 4.2.1.17, 4.2.1.74
   (S)-3-Hydroxydodecanoyl-CoA <-> (2E)-Dodecenoyl-CoA + H2O  (cytosol)
   Genes: dex:HWD60_13890

9. 3-Hydroxyacyl-Coa Dehydrogenase (C6:0) (rxn34734_c), EC 1.1.1.211, 1.1.1.35
   3-Oxohexanoyl-CoA + NADH + H+ <-> (S)-Hydroxyhexanoyl-CoA + NAD  (cytosol)
   Genes: amw:U370_02815

10. Enoyl-Coa Hydratase (C6:0) (rxn34728_c), EC 4.2.1.-, 4.2.1.17, 4.2.1.74
   (S)-Hydroxyhexanoyl-CoA <-> (2E)-Hexenoyl-CoA + H2O  (cytosol)
   Genes: dex:HWD60_13890

11. 3-Hydroxyacyl-Coa Dehydrogenase (C14:0) (rxn34738_c), EC 1.1.1.211, 1.1.1.35
   3-Oxotetradecanoyl-CoA + NADH + H+ <-> (S)-3-Hydroxytetradecanoyl-CoA + NAD  (cytosol)
   Genes: amw:U370_02815

12. Enoyl-Coa Hydratase (C14:0) (rxn34732_c), EC 4.2.1.17, 4.2.1.74
   (S)-3-Hydroxytetradecanoyl-CoA <-> (2E)-Tetradecenoyl-CoA + H2O  (cytosol)
   Genes: dex:HWD60_13890

13. (3S)-3-Hydroxyacyl-CoA hydro-lyase (rxn06216_c), EC 4.2.1.-, 4.2.1.134, 4.2.1.17
   (S)-3-Hydroxyacyl-CoA <-> trans-2-Enoyl-CoA + H2O  (cytosol)
   Genes: dex:HWD60_13890